KBase model GCF_000696485.1: Tryptophan metabolism
Organism: Halomonas campaniensis
5 reactions and 6 genes.
The model file names no subsystems; reactions are grouped by the subsystem or pathway that their identifiers have in BiGG, VMH, KEGG or MetaCyc, so a group may be only a fragment of its pathway.

reaction | equation | compartment | EC | gene rule | PMID
3-Hydroxy-L-kynurenine hydrolase | H2O + 3-Hydroxy-L-kynurenine -> L-Alanine + H+ + 3-Hydroxyanthranilate | cytosol | 3.7.1.3 | FF32_RS08190 | -
3-Hydroxyanthranilate:oxygen 3,4-oxidoreductase (decyclizing) | O2 + 3-Hydroxyanthranilate -> H+ + 2-Amino-3-carboxymuconate semialdehyde | cytosol | 1.13.11.6 | FF32_RS08150 | -
rxn02989 | 2-Amino-3-carboxymuconate semialdehyde -> H2O + Quinolinate | cytosol | - | FF32_RS08150 | -
Indole-3-acetamide amidohydrolase | H2O + Indole-3-acetamide -> NH3 + Indoleacetate | cytosol | 3.5.1.4 | FF32_RS13500 and FF32_RS01770 and FF32_RS14280 | -
L-tryptophan:oxygen 2,3-oxidoreductase (decyclizing) | O2 + L-Tryptophan -> N-Formylkynurenine | cytosol | 1.13.11.11, 1.13.11.52 | FF32_RS05510 | -